One subsystem of carveme_model (segrelab/GEM-hot1a3), a genome-scale metabolic model of an organism or community that the file does not name: 22 reactions and 11 genes.
The model file names no subsystems; reactions are grouped by the subsystem or pathway that their identifiers have in BiGG, VMH, KEGG or MetaCyc, so a group may be only a fragment of its pathway.

1. Phosphoribosylaminoimidazole carboxylase (mutase rxn), EC 5.4.99.18
   5-amino-1-(5-phospho-D-ribosyl)imidazole-4-carboxylate ⇌ 5-phosphoribosyl-5-carboxyaminoimidazole  (cytosol)
   Genes: WP_014948098.1

2. Aspartate carbamoyltransferase, EC 2.1.3.2
   L-Aspartate + Carbamoyl phosphate → N-Carbamoyl-L-aspartate + H+ + Phosphate  (cytosol)

3. Dihydroorotase, EC 3.5.2.3
   (S)-Dihydroorotate + H2O ⇌ N-Carbamoyl-L-aspartate + H+  (cytosol)
   Genes: WP_014951053.1

4. CTP synthase (glutamine), EC 6.3.4.2
   ATP + L-Glutamine + H2O + UTP → ADP + CTP + L-Glutamate + 2 H+ + Phosphate  (cytosol)
   Genes: WP_014978516.1

5. Dihydoorotic acid dehydrogenase (quinone8)
   (S)-Dihydroorotate + Ubiquinone-8 → Orotate + Ubiquinol-8  (cytosol)
   Genes: WP_061485906.1

6. Orotate phosphoribosyltransferase, EC 2.4.2.10
   Orotidine 5'-phosphate + Diphosphate ⇌ Orotate + 5-Phospho-alpha-D-ribose 1-diphosphate  (cytosol)

7. Glutamine phosphoribosyldiphosphate amidotransferase, EC 2.4.2.14
   L-Glutamine + H2O + 5-Phospho-alpha-D-ribose 1-diphosphate → L-Glutamate + Diphosphate + 5-Phospho-beta-D-ribosylamine  (cytosol)
   Genes: WP_014949941.1

8. Phosphoribosylglycinamide synthase, EC 6.3.4.13
   ATP + Glycine + 5-Phospho-beta-D-ribosylamine ⇌ ADP + N1-(5-Phospho-D-ribosyl)glycinamide + H+ + Phosphate  (cytosol)
   Genes: WP_061486808.1

9. GAR transformylase-T, EC 2.1.2.-
   ATP + Formate + N1-(5-Phospho-D-ribosyl)glycinamide → ADP + N2-Formyl-N1-(5-phospho-D-ribosyl)glycinamide + H+ + Phosphate  (cytosol)

10. Dihydroorotic acid (menaquinone-8)
   (S)-Dihydroorotate + Menaquinone 8 → Menaquinol 8 + Orotate  (cytosol)
   Genes: WP_061485906.1

11. IMP cyclohydrolase, EC 2.1.2.3, 3.5.4.10
   H2O + IMP ⇌ 5-Formamido-1-(5-phospho-D-ribosyl)imidazole-4-carboxamide  (cytosol)
   Genes: WP_061487019.1

12. Phosphoribosylaminoimidazolecarboxamide formyltransferase, EC 2.1.2.3
   10-Formyltetrahydrofolate + 5-Amino-1-(5-Phospho-D-ribosyl)imidazole-4-carboxamide ⇌ 5-Formamido-1-(5-phospho-D-ribosyl)imidazole-4-carboxamide + 5,6,7,8-Tetrahydrofolate  (cytosol)
   Genes: WP_061487019.1

13. IMP dehydrogenase, EC 1.1.1.205
   H2O + IMP + Nicotinamide adenine dinucleotide → H+ + Nicotinamide adenine dinucleotide - reduced + Xanthosine 5'-phosphate  (cytosol)

14. GMP synthase, EC 6.3.5.2
   ATP + L-Glutamine + H2O + Xanthosine 5'-phosphate → AMP + L-Glutamate + GMP + 2 H+ + Diphosphate  (cytosol)
   Genes: WP_014950157.1

15. Orotidine-5'-phosphate decarboxylase, EC 4.1.1.23
   H+ + Orotidine 5'-phosphate → CO2 + UMP  (cytosol)
   Genes: WP_039234640.1

16. Phosphoribosylaminoimidazole synthase, EC 6.3.3.1
   ATP + 2-(Formamido)-N1-(5-phospho-D-ribosyl)acetamidine → ADP + 5-amino-1-(5-phospho-D-ribosyl)imidazole + H+ + Phosphate  (cytosol)

17. Phosphoribosylaminoimidazole carboxylase, EC 6.3.4.18
   5-amino-1-(5-phospho-D-ribosyl)imidazole + ATP + Bicarbonate → 5-phosphoribosyl-5-carboxyaminoimidazole + ADP + H+ + Phosphate  (cytosol)
   Genes: WP_061439282.1

18. Phosphoribosylaminoimidazolesuccinocarboxamide synthase, EC 6.3.2.6
   5-amino-1-(5-phospho-D-ribosyl)imidazole-4-carboxylate + L-Aspartate + ATP → (S)-2-[5-Amino-1-(5-phospho-D-ribosyl)imidazole-4-carboxamido]succinate + ADP + H+ + Phosphate  (cytosol)
   Genes: WP_014949658.1

19. Adenylosuccinate lyase, EC 4.3.2.2
   (S)-2-[5-Amino-1-(5-phospho-D-ribosyl)imidazole-4-carboxamido]succinate ⇌ 5-Amino-1-(5-Phospho-D-ribosyl)imidazole-4-carboxamide + Fumarate  (cytosol)

20. Adenylsuccinate lyase, EC 4.3.2.2
   N6-(1,2-Dicarboxyethyl)-AMP ⇌ AMP + Fumarate  (cytosol)

21. Adenylosuccinate synthase, EC 6.3.4.4
   L-Aspartate + GTP + IMP → N6-(1,2-Dicarboxyethyl)-AMP + GDP + 2 H+ + Phosphate  (cytosol)

22. MNXR70450
   H2O + Nicotinamide adenine dinucleotide + Uracil ⇌ Barbiturate + H+ + Nicotinamide adenine dinucleotide - reduced  (cytosol)

Subsystem: Purine and Pyrimidine Biosynthesis